One subsystem of Pelethosoma_merdigallinarum_corn_gapFilled_adapted (ParkinsonLab/Chicken_microbiome), a genome-scale metabolic model of an organism or community that the file does not name: 4 reactions and 3 genes.
The model file names no subsystems; reactions are grouped by the subsystem or pathway that their identifiers have in BiGG, VMH, KEGG or MetaCyc, so a group may be only a fragment of its pathway.

1. Copper-transporting ATPase, EC 3.6.3.-, 3.6.3.4, 3.A.3.-.-
   H2O [cytosol] + ATP [cytosol] + Cu2+ [cytosol] → Phosphate [cytosol] + H+ [cytosol] + ADP [cytosol] + Cu2+ [extracellular space]
   Genes: k141_183_4347_6089 or k141_234_9393_11558
   MetaNetX MNXR96950

2. Zn2+-exporting ATPase, EC 3.6.3.5, 7.2.2.j
   H2O [cytosol] + ATP [cytosol] + Zn2+ [cytosol] → Phosphate [cytosol] + H+ [cytosol] + ADP [cytosol] + Zn2+ [extracellular space]
   Genes: k141_183_4347_6089 or k141_234_9399_11540
   MetaNetX MNXR105277

3. zinc (Zn+2) transport out via proton antiport (periplasm)
   Zn2+ [cytosol] + 2 H+ [extracellular space] ⇌ 2 H+ [cytosol] + Zn2+ [extracellular space]
   MetaNetX MNXR105278

4. Chloride/proton antiport
   H+ [cytosol] + 2 Cl- [extracellular space] ⇌ H+ [extracellular space] + 2 Cl- [cytosol]
   MetaNetX MNXR96796

Genes: k141_183_4347_6089, k141_234_9393_11558, k141_234_9399_11540

Subsystem: Inorganic Ion Transport and Metabolism